# Sulfur cycle - Geobacillus sp. Y412MC61
KEGG pathway gyc01320
Organism: Geobacillus sp. Y412MC61 (Prokaryotes > Bacteria > Bacilli > Geobacillus)
Derived from the reference map by orthology, which does not show that the pathway is active here.
Class: Pathway map

[Assimilatory sulfate reduction, sulfate => H2S (module M00176, complete in this genome)]
(1) Sulfate => Adenylyl sulfate. ATP + Sulfate <=> Diphosphate + Adenylyl sulfate (R00529, EC 2.7.7.4). Catalysed by sulfate adenylyltransferase: GYMC61_1292.
(2) Adenylyl sulfate => 3'-Phosphoadenylyl sulfate. ATP + Adenylyl sulfate <=> ADP + 3'-Phosphoadenylyl sulfate (R00509, EC 2.7.1.25). Catalysed by adenylylsulfate kinase: GYMC61_1291.
(3) 3'-Phosphoadenylyl sulfate => Sulfite. Thioredoxin + 3'-Phosphoadenylyl sulfate <=> Thioredoxin disulfide + Sulfite + Adenosine 3',5'-bisphosphate (R02021, EC 1.8.4.8). Catalysed by phosphoadenosine phosphosulfate reductase: GYMC61_1294.
(4) Sulfite => Hydrogen sulfide. Hydrogen sulfide + 3 NADP+ + 3 H2O <=> Sulfite + 3 NADPH + 3 H+ (R00858, EC 1.8.1.2). Catalysed by sulfite reductase (NADPH) flavoprotein alpha-component: GYMC61_2200; sulfite reductase (NADPH) hemoprotein beta-component: GYMC61_2201.

[Further reactions]
  Hydrogen sulfide => L-Cysteine. O-Acetyl-L-serine + Hydrogen sulfide <=> L-Cysteine + Acetate (R00897, EC 2.5.1.47). Catalysed by cysteine synthase: GYMC61_0065, GYMC61_2361.

[Modules complete in this genome]
  Cysteine biosynthesis, serine => cysteine (M00021)
  Assimilatory sulfate reduction, sulfate => H2S (M00176)
